Tyrosine, Tryptophan, and Phenylalanine Metabolism in an organism or community that the file does not name
Subsystem of F3M07_ (sirno/niche_expansion_data), a genome-scale metabolic model of an organism or community that the file does not name. It holds 23 reactions and 23 genes.
The model file names no subsystems; reactions are grouped by the subsystem or pathway that their identifiers have in BiGG, VMH, KEGG or MetaCyc, so a group may be only a fragment of its pathway.

1. 3-deoxy-D-arabino-heptulosonate 7-phosphate synthetase (DDPA), EC 2.5.1.54
   D-Erythrose 4-phosphate + H2O + Phosphoenolpyruvate => 2-Dehydro-3-deoxy-D-arabino-heptonate 7-phosphate + Phosphate  (cytosol)
   Genes: SEED_fig_6666666_304735_peg_1039 or SEED_fig_6666666_304735_peg_3329

2. 3-dehydroquinate synthase (DHQS), EC 4.2.3.4
   2-Dehydro-3-deoxy-D-arabino-heptonate 7-phosphate => 3-Dehydroquinate + Phosphate  (cytosol)
   Genes: SEED_fig_6666666_304735_peg_753

3. 3-dehydroquinate dehydratase, irreversible (DHQTi), EC 4.2.1.10
   3-Dehydroquinate => 3-Dehydroshikimate + H2O  (cytosol)
   Genes: SEED_fig_6666666_304735_peg_2956

4. Shikimate dehydrogenase (SHK3Dr), EC 1.1.1.282
   3-Dehydroshikimate + H+ + NADPH <=> NADP+ + Shikimate  (cytosol)
   Genes: SEED_fig_6666666_304735_peg_1814

5. Shikimate kinase (SHKK), EC 2.7.1.71
   ATP + Shikimate => ADP + H+ + Shikimate 5-phosphate  (cytosol)
   Genes: SEED_fig_6666666_304735_peg_754

6. 3-phosphoshikimate 1-carboxyvinyltransferase (PSCVT), EC 2.5.1.19
   Phosphoenolpyruvate + Shikimate 5-phosphate <=> 5-O-(1-Carboxyvinyl)-3-phosphoshikimate + Phosphate  (cytosol)
   Genes: SEED_fig_6666666_304735_peg_3324

7. Chorismate synthase (CHORS), EC 4.2.3.5
   5-O-(1-Carboxyvinyl)-3-phosphoshikimate => Chorismate + Phosphate  (cytosol)
   Genes: SEED_fig_6666666_304735_peg_2364

8. Anthranilate synthase (ANS), EC 4.1.3.27
   Chorismate + L-Glutamine => Anthranilate + L-Glutamate + H+ + Pyruvate  (cytosol)
   Genes: SEED_fig_6666666_304735_peg_1309 or SEED_fig_6666666_304735_peg_3268 or SEED_fig_6666666_304735_peg_3269 or (SEED_fig_6666666_304735_peg_3268 and SEED_fig_6666666_304735_peg_3270) or (SEED_fig_6666666_304735_peg_3269 and SEED_fig_6666666_304735_peg_3270)

9. Anthranilate phosphoribosyltransferase (ANPRT), EC 2.4.2.18
   Anthranilate + 5-Phospho-alpha-D-ribose 1-diphosphate => Diphosphate + N-(5-Phospho-D-ribosyl)anthranilate  (cytosol)
   Genes: SEED_fig_6666666_304735_peg_1309 or SEED_fig_6666666_304735_peg_1584 or SEED_fig_6666666_304735_peg_3268 or SEED_fig_6666666_304735_peg_3269

10. Phosphoribosylanthranilate isomerase (irreversible) (PRAIi), EC 5.3.1.24
   N-(5-Phospho-D-ribosyl)anthranilate => 1-(2-Carboxyphenylamino)-1-deoxy-D-ribulose 5-phosphate  (cytosol)
   Genes: SEED_fig_6666666_304735_peg_3267

11. Indole-3-glycerol-phosphate synthase (IGPS), EC 4.1.1.48
   1-(2-Carboxyphenylamino)-1-deoxy-D-ribulose 5-phosphate + H+ => C'-(3-Indolyl)-glycerol 3-phosphate + CO2 + H2O  (cytosol)
   Genes: SEED_fig_6666666_304735_peg_3267

12. Tryptophan synthase (indoleglycerol phosphate) (TRPS1), EC 4.2.1.20
   C'-(3-Indolyl)-glycerol 3-phosphate + L-Serine => Glyceraldehyde 3-phosphate + H2O + L-Tryptophan  (cytosol)
   Genes: SEED_fig_6666666_304735_peg_3265 and SEED_fig_6666666_304735_peg_3266

13. Tryptophan synthase (indoleglycerol phosphate) (TRPS3), EC 4.2.1.20
   C'-(3-Indolyl)-glycerol 3-phosphate => Glyceraldehyde 3-phosphate + Indole  (cytosol)
   Genes: SEED_fig_6666666_304735_peg_3265 and SEED_fig_6666666_304735_peg_3266

14. Tryptophan synthase (indole) (TRPS2), EC 4.2.1.20
   Indole + L-Serine => H2O + L-Tryptophan  (cytosol)
   Genes: SEED_fig_6666666_304735_peg_3265 and SEED_fig_6666666_304735_peg_3266

15. Phenylalanine transaminase (PHETA1), EC 2.6.1.9
   2-Oxoglutarate + L-Phenylalanine <=> L-Glutamate + Phenylpyruvate  (cytosol)
   Genes: SEED_fig_6666666_304735_peg_1715 or SEED_fig_6666666_304735_peg_2316 or SEED_fig_6666666_304735_peg_2410 or SEED_fig_6666666_304735_peg_3153

16. Tyrosine transaminase (TYRTA), EC 2.6.1.1, 2.6.1.5, 2.6.1.57
   2-Oxoglutarate + L-Tyrosine <=> 3-(4-Hydroxyphenyl)pyruvate + L-Glutamate  (cytosol)
   Genes: SEED_fig_6666666_304735_peg_2316 or SEED_fig_6666666_304735_peg_2410

17. Indolepyruvate ferredoxin oxidoreductase (hydroxyphenylpyvurate) (IOR3b)
   3-(4-Hydroxyphenyl)pyruvate + CoA + Ferredoxin (oxidized form 4:2) <=> CO2 + H+ + 4 Hydroxyphenylacetyl CoA C29H42N7O18P3S + Ferredoxin (reduced form 4:2)  (cytosol)
   Genes: SEED_fig_6666666_304735_peg_2055

18. Indolepyruvate ferredoxin oxidoreductase (phenylpyvurate) (IOR2b)
   CoA + Phenylpyruvate + Ferredoxin (oxidized form 4:2) <=> CO2 + H+ + Phenylacetyl-CoA + Ferredoxin (reduced form 4:2)  (cytosol)
   Genes: SEED_fig_6666666_304735_peg_2055

19. Indolepyruvate ferredoxin oxidoreductase (IORb)
   CoA + Indolepyruvate + Ferredoxin (oxidized form 4:2) <=> CO2 + H+ + Ferredoxin (reduced form 4:2) + S-2-(indol-3-yl)acetyl-CoA  (cytosol)
   Genes: SEED_fig_6666666_304735_peg_2055

20. Chorismate mutase (CHORM), EC 5.4.99.5
   Chorismate => Prephenate  (cytosol)
   Genes: SEED_fig_6666666_304735_peg_1040 or SEED_fig_6666666_304735_peg_2389

21. Prephenate dehydrogenase (PPND), EC 1.3.1.12
   NAD+ + Prephenate => 3-(4-Hydroxyphenyl)pyruvate + CO2 + NADH  (cytosol)
   Genes: SEED_fig_6666666_304735_peg_1040

22. Prephenate dehydratase (PPNDH), EC 4.2.1.91
   H+ + Prephenate => CO2 + H2O + Phenylpyruvate  (cytosol)
   Genes: SEED_fig_6666666_304735_peg_2389

23. Indole 3 pyruvate decarboxylase (INDPYRD), EC 4.1.1.74
   H+ + Indolepyruvate <=> CO2 + Indole 3 acetaldehyde  (cytosol)

Genes: SEED_fig_6666666_304735_peg_1309, SEED_fig_6666666_304735_peg_1584, SEED_fig_6666666_304735_peg_3268, SEED_fig_6666666_304735_peg_3269, SEED_fig_6666666_304735_peg_3270, SEED_fig_6666666_304735_peg_1040, SEED_fig_6666666_304735_peg_2389, SEED_fig_6666666_304735_peg_2364, SEED_fig_6666666_304735_peg_1039, SEED_fig_6666666_304735_peg_3329, SEED_fig_6666666_304735_peg_753, SEED_fig_6666666_304735_peg_2956, SEED_fig_6666666_304735_peg_3267, SEED_fig_6666666_304735_peg_2055, SEED_fig_6666666_304735_peg_1715, SEED_fig_6666666_304735_peg_2316, SEED_fig_6666666_304735_peg_2410, SEED_fig_6666666_304735_peg_3153, SEED_fig_6666666_304735_peg_3324, SEED_fig_6666666_304735_peg_1814, SEED_fig_6666666_304735_peg_754, SEED_fig_6666666_304735_peg_3265, SEED_fig_6666666_304735_peg_3266